A KEGG organism pathway
Organism: Bacillus sp. V3 (Prokaryotes > Bacteria > Bacilli > Bacillus)
Derived from the reference map by orthology, which does not show that the pathway is active here.
Only part of this genome's gene assignments is listed here.

Genes:
* flgB (I7V34_03845): flagellar basal-body rod protein FlgB [K02387]
* flgC (I7V34_03850): flagellar basal-body rod protein FlgC [K02388]
* flgD (I7V34_03895): flagellar basal-body rod modification protein FlgD [K02389]
* flgK (I7V34_13890): flagellar hook-associated protein 1 [K02396]
* flgL (I7V34_13885): flagellar hook-associated protein 3 FlgL [K02397]
* flgM (I7V34_13900): negative regulator of flagellin synthesis FlgM [K02398]
* flhA (I7V34_03960): flagellar biosynthesis protein FlhA [K02400]
* flhB (I7V34_03955): flagellar biosynthesis protein FlhB [K02401]
* fliE (I7V34_03855): flagellar hook-basal body complex protein FliE [K02408]
* fliF (I7V34_03860): flagellar M-ring protein FliF [K02409]
* fliG (I7V34_03865): flagellar motor switch protein FliG [K02410]
* fliH (I7V34_03870): flagellar assembly protein FliH [K02411]
* fliI (I7V34_03875): flagellum-specific ATP synthase [K02412; EC 7.4.2.8]
* fliJ (I7V34_03880): flagellar protein FliJ [K02413]
* fliL (I7V34_03915): flagellar protein FliL [K02415]
* fliM (I7V34_03920): flagellar motor switch protein FliM [K02416]
* fliY (I7V34_03925): flagellar motor switch protein FliN [K02417]
* fliP (I7V34_03940): flagellar biosynthesis protein FliP [K02419]
* fliQ (I7V34_03945): flagellar biosynthesis protein FliQ [K02420]
* fliR (I7V34_03950): flagellar biosynthesis protein FliR [K02421]
* fliS (I7V34_13845): flagellar secretion chaperone FliS [K02422]
* motP (I7V34_11535): chemotaxis protein MotA [K02556]
* motA (I7V34_19595): chemotaxis protein MotA [K02556]
* motB (I7V34_11530): chemotaxis protein MotB [K02557]
* motB (I7V34_19600): chemotaxis protein MotB [K02557]
* rpoD (I7V34_09995): RNA polymerase primary sigma factor [K03086]
* rpoN (I7V34_13365): RNA polymerase sigma-54 factor [K03092]

Name of this pathway: Flagellar assembly - Bacillus sp. V3
KEGG pathway bacv02040
Class: Cellular Processes > Cell motility
